One subsystem of 856.21 (emmamglass/PATHGENN), a genome-scale metabolic model of Fusobacterium varium: 3 reactions and 4 genes.
The model file names no subsystems; reactions are grouped by the subsystem or pathway that their identifiers have in BiGG, VMH, KEGG or MetaCyc, so a group may be only a fragment of its pathway.
Identifiers like ful:C4N20_01160 are KEGG genes, often of other species, which seem to stand in for this genome's matching genes.

1. L-threo-3-Methylaspartate carboxy-aminomethylmutase, EC 5.4.99.1
   L-threo-3-Methylaspartate <-> L-Glutamate  (cytosol)
   Genes: ful:C4N20_01160 or fva:FV113G1_25170

2. L-threo-3-Methylaspartate ammonia-lyase, EC 4.3.1.2
   L-threo-3-Methylaspartate -> Mesaconate + NH3  (cytosol)
   Genes: fva:FV113G1_25160

3. Succinyl-CoA:citramalate CoA-transferase, EC 2.8.3.7
   S-Citramalate + Succinyl-CoA <-> L-Citramalyl-CoA + Succinate  (cytosol)
   Genes: cau:Caur_0178

Genes: ful:C4N20_01160, fva:FV113G1_25170, fva:FV113G1_25160, cau:Caur_0178

Subsystem: C5-Branched dibasic acid metabolism